Histidine metabolism in Escherichia coli 2 4168
Subsystem of AGORA2 Escherichia coli 2 4168, a genome-scale metabolic model of Escherichia coli 2 4168, version 2.01. It holds 16 reactions and 18 genes.

- ATP + 5-Phospho-alpha-D-ribose 1-diphosphate -> Diphosphate + 1-(5-Phosphoribosyl)-ATP in the cytosol. ATP phosphoribosyltransferase (EC 2.4.2.17), encoded by 869690.4.1004_1.peg.
- H2O + 1-(5-Phosphoribosyl)-ATP -> H+ + Diphosphate + 1-(5-Phosphoribosyl)-AMP in the cytosol. phosphoribosyl-ATP pyrophosphatase (EC 3.6.1.31), encoded by 869690.4.1011_5_4.peg.
- H2O + 1-(5-Phosphoribosyl)-AMP -> 1-(5-Phosphoribosyl)-5-[(5-phosphoribosylamino)methylideneamino]imidazole-4-carboxamide in the cytosol. phosphoribosyl-AMP cyclohydrolase (EC 3.5.4.19), encoded by 869690.4.1011_5_4.peg.
- 1-(5-Phosphoribosyl)-5-[(5-phosphoribosylamino)methylideneamino]imidazole-4-carboxamide <-> 5-[(5-phospho-1-deoxyribulos-1-ylamino)methylideneamino]-1-(5-phosphoribosyl)imidazole-4-carboxamide in the cytosol. 1-(5-phosphoribosyl)-5-[(5-phosphoribosylamino)methylideneamino)imidazole-4-carboxamide isomerase (EC 5.3.1.16), encoded by 869690.4.1009_6.peg.
- L-glutamine + 5-[(5-phospho-1-deoxyribulos-1-ylamino)methylideneamino]-1-(5-phosphoribosyl)imidazole-4-carboxamide -> 5-Amino-1-(5-Phospho-D-ribosyl)imidazole-4-carboxamide + D-erythro-1-(Imidazol-4-yl)glycerol 3-phosphate + L-glutamate + H+ in the cytosol. Imidazole-glycerol-3-phosphate synthase (EC 2.4.2.-), encoded by 869690.4.1008_7.peg.
- D-erythro-1-(Imidazol-4-yl)glycerol 3-phosphate -> H2O + 3-(Imidazol-4-yl)-2-oxopropyl phosphate in the cytosol. imidazoleglycerol-phosphate dehydratase (EC 4.2.1.19), encoded by 869690.4.1007_11_8.peg.
- 2-Oxoglutarate + L-Histidinol phosphate <-> L-glutamate + 3-(Imidazol-4-yl)-2-oxopropyl phosphate in the cytosol. Histidinol-phosphate aminotransferase (EC 2.6.1.9), encoded by 869690.4.1006_9.peg.
- N-Formimidoyl-L-glutamate + H2O + H+ -> Formamide + L-glutamate in the cytosol. formimidoylglutamase (EC 3.5.3.8), encoded by EC24168_RS07680.
- H2O + L-Histidinol phosphate -> L-Histidinol + phosphate in the cytosol. histidinol-phosphatase (EC 3.1.3.15), encoded by 869690.4.1007_11_8.peg.
- H2O + L-Histidinol + 2 NAD+ -> 3 H+ + L-histidine + 2 NADH in the cytosol. histidinol dehydrogenase (EC 1.1.1.23), encoded by 869690.4.1005_15.peg.
- H+ + L-histidine -> CO2 + Histamine in the cytosol. Histidine Decarboxylase (EC 4.1.1.22, 4.1.1.28), encoded by WP_001005586.1 or EC24168_RS19845.
- L-Histidinol + NAD+ <-> H+ + L-Histidinal + NADH in the cytosol. L-histidinol:NAD+ oxidoreductase, encoded by (EC24168_RS17175 or WP_000009592.1) or (EC24168_RS17175 or WP_000009592.1).
- H2O + L-Histidinal + NAD+ -> 2 H+ + L-histidine + NADH in the cytosol. L-histidinal:NAD+ oxidoreductase, encoded by (WP_000009592.1 or EC24168_RS17175) or (WP_000009592.1 or EC24168_RS17175).
- H2O + imidazole-4-acetaldehyde + NAD+ -> 2 H+ + imidazol-4-ylacetate + NADH in the cytosol. Imidazole Acetaldeyde Dehydrogenase (EC 1.2.1.3), encoded by WP_000153502.1 or WP_000183980.1 or WP_071532111.1 or WP_000138632.1.
- H2O + Indole-3-acetamide -> indole-3-acetate + Ammonium in the cytosol. iad[c] amidohydrolase (EC 3.5.1.4), encoded by EC24168_RS04825.
- H2O + N-Formyl-L-aspartate <-> L-aspartate + Formate in the cytosol. N-Formyl-L-aspartate amidohydrolase, encoded by EC24168_RS18455.

Genes: 869690.4.1004_1.peg, EC24168_RS07680, WP_001005586.1, EC24168_RS19845, 869690.4.1005_15.peg, EC24168_RS17175, WP_000009592.1, 869690.4.1007_11_8.peg, 869690.4.1006_9.peg, 869690.4.1008_7.peg, WP_000153502.1, WP_000183980.1, WP_071532111.1, WP_000138632.1, EC24168_RS04825, EC24168_RS18455, 869690.4.1011_5_4.peg, 869690.4.1009_6.peg